Model Exported from COBRA Toolbox (arendma/COMMIT): Lysine biosynthesis
Organism: Chlamydomonas reinhardtii
11 reactions and 15 genes.

1. aspartate kinase (ASPK), EC 2.7.2.4
   L-Aspartate + ATP → 4-Phospho-L-aspartate + ADP  (chloroplast)
   Genes: Cre10.g458500.t1.2 or Cre18.g749447.t1.1 or Cre18.g749447.t2.1

2. aspartate-semialdehyde dehydrogenase (ASADH), EC 1.2.1.11
   4-Phospho-L-aspartate + H+ + NADPH → L-Aspartate 4-semialdehyde + NADP+ + Phosphate  (chloroplast)
   Genes: Cre09.g389689.t1.1

3. homoserine dehydrogenase (HSDH), EC 1.1.1.3
   L-Aspartate 4-semialdehyde + H+ + NADPH → L-Homoserine + NADP+  (chloroplast)
   Genes: Cre02.g109550.t1.2 or Cre18.g749447.t1.1 or Cre18.g749447.t2.1

4. dihydrodipicolinate synthase (DHDPS)
   L-Aspartate 4-semialdehyde + Pyruvate → 2,3-Dihydrodipicolinate + H+ + 2 H2O  (cytosol)
   Genes: Cre02.g107300.t1.2

5. dihydrodipicolinate reductase (DHPR), EC 1.5.1.34
   2,3-Dihydrodipicolinate + H+ + NADPH → NADP+ + 2,3,4,5-Tetrahydrodipicolinate  (cytosol)
   Genes: Cre14.g627850.t1.2 or Cre16.g656300.t1.1

6. LL-diaminopimelate aminotransferase (DAPAT)
   L-Glutamate + H+ + H2O + 2,3,4,5-Tetrahydrodipicolinate ⇌ LL-2,6-Diaminoheptanedioate + 2-Oxoglutarate  (cytosol)
   Genes: Cre17.g734200.t1.2

7. diaminopimelate epimerase (DAPEP)
   LL-2,6-Diaminoheptanedioate ⇌ meso-2,6-Diaminoheptanedioate  (cytosol)
   Genes: Cre05.g237400.t1.2

8. diaminopimelate decarboxylase (DAPDC), EC 4.1.1.20
   meso-2,6-Diaminoheptanedioate + H+ → CO2 + L-Lysine  (cytosol)
   Genes: Cre01.g050100.t1.2

9. lysine---tRNA ligase (LYSTL)
   ATP + L-Lysine + tRNA(Lys) → AMP + H+ + L-Lysine-tRNA (Lys) + Diphosphate  (cytosol)
   Genes: Cre03.g160500.t1.2

10. Lysine-tRNA aminoacylhydrolase (LYSTAH)
   H2O + L-Lysine-tRNA (Lys) → L-Lysine + tRNA(Lys)  (cytosol)
   Genes: Cre17.g747297.t1.1 or Cre02.g076600.t1.2

11. lysine---tRNA ligase (LYSTLm)
   ATP + L-Lysine + tRNA(Lys) → AMP + H+ + L-Lysine-tRNA (Lys) + Diphosphate  (mitochondria)
   Genes: Cre03.g160500.t1.2 or Cre06.g296250.t1.1

Genes: Cre09.g389689.t1.1, Cre10.g458500.t1.2, Cre18.g749447.t1.1, Cre18.g749447.t2.1, Cre02.g109550.t1.2, Cre17.g734200.t1.2, Cre05.g237400.t1.2, Cre01.g050100.t1.2, Cre02.g107300.t1.2, Cre14.g627850.t1.2, Cre16.g656300.t1.1, Cre03.g160500.t1.2, Cre06.g296250.t1.1, Cre17.g747297.t1.1, Cre02.g076600.t1.2